One subsystem of AGORA2 Enterococcus faecalis 599, a genome-scale metabolic model of Enterococcus faecalis 599, version 2.01: 14 reactions and 18 genes.

reaction | equation | compartment | EC | gene rule | PMID
aspartate kinase, irreversible | L-aspartate + ATP → 4-Phospho-L-aspartate + ADP | cytosol | - | 1134784.3.1665.peg | -
aspartate-semialdehyde dehydrogenase | L-Aspartate 4-semialdehyde + NADP+ + phosphate ⇌ 4-Phospho-L-aspartate + H+ + NADPH | cytosol | 1.2.1.11 | 1134784.3.498_2.peg | -
choline dehydrogenase | Choline + NAD+ → betaine aldehyde + H+ + NADH | cytosol | 1.1.1.-, 1.1.1.1 | HMPREF1327_RS13295 or HMPREF1327_RS04300 or HMPREF1327_RS14195 or WP_002359028.1 or WP_002382342.1 | -
L-Serine hydro-lyase (adding homocysteine) | Hydrogen sulfide + L-serine → L-cysteine + H2O | cytosol | - | HMPREF1327_RS12390 | -
glycine cleavage complex | S-Aminomethyldihydrolipoylprotein + 5,6,7,8-Tetrahydrofolate → Dihydrolipolprotein + 5,10-Methylenetetrahydrofolate + Ammonium | cytosol | 2.1.2.10 | (unknown gene and HMPREF1327_RS18410) or (HMPREF1327_RS13505 or WP_002360141.1) | -
glycine-cleavage complex | Dihydrolipolprotein + NAD+ → H+ + Lipoylprotein + NADH | cytosol | 1.8.1.4 | (HMPREF1327_RS18410 and unknown genes and HMPREF1327_RS18410) | -
glycine hydroxymethyltransferase | L-serine + 5,6,7,8-Tetrahydrofolate → Glycine + H2O + 5,10-Methylenetetrahydrofolate | cytosol | - | 1134784.3.1229.peg | -
homoserine dehydrogenase (NADH) | L-homoserine + NAD+ ⇌ L-Aspartate 4-semialdehyde + H+ + NADH | cytosol | 1.1.1.3 | 1134784.3.2667.peg | -
homoserine dehydrogenase (NADPH) | L-homoserine + NADP+ ⇌ L-Aspartate 4-semialdehyde + H+ + NADPH | cytosol | 1.1.1.3 | 1134784.3.2667.peg | -
homoserine kinase | ATP + L-homoserine → ADP + H+ + O-phosphonato-L-homoserine(2-) | cytosol | 2.7.1.39 | 1134784.3.2669_6.peg | -
Threonine Synthase | H2O + O-phosphonato-L-homoserine(2-) → phosphate + L-threonine | cytosol | 4.2.3.1 | 1134784.3.2668.peg | -
L-Threonine Deaminase | L-threonine → 2-Oxobutanoate + Ammonium | cytosol | 4.3.1.19 | 1134784.3.1202_1.peg | -
3-Phospho-D-glycerateNAD+ 2-oxidoreductase | 3-Phospho-D-glycerate + NAD+ ⇌ 3-phosphonatooxypyruvate(3-) + H+ + NADH | cytosol | 1.1.1.95 | 1134784.3.2464.peg | -
serine-pyruvate aminotransferase | Pyruvate + L-serine ⇌ L-alanine + 3-hydroxypyruvate | cytosol | 2.6.1.51 | HMPREF1327_RS10615 and HMPREF1327_RS10615 | -

Subsystem: Glycine, serine, alanine, and threonine metabolism